Model Exported from COBRA Toolbox (emilpaulitz/PCM): MetaCyc:vitamin E biosynthesis (tocotrienols)
Organism: an organism or community that the file does not name
11 reactions and 3 genes.

1. geranylgeranyl-diphosphate:homogentisate geranylgeranyltransferase (R10708), EC 2.5.1.116
   Geranylgeranyl_diphosphate + Homogentisate + 0.44804 prot_standard => Diphosphate, Pyrophosphate + 6-Geranylgeranyl-2-methylbenzene-1,4-diol + CO2, carbon dioxide  (chloroplast)
   Note: Imported from aragem model, gpr from Uniprot

2. delta-tocotrienol lyase (decyclizing) (reversible) (R10623_REV), EC 5.5.1.24
   6-Geranylgeranyl-2-methylbenzene-1,4-diol + 0.513964 prot_Q94FY7 => delta-Tocotrienol  (chloroplast)
   Genes: At4g32770

3. S-adenosyl-L-methionine:delta-tocotrienol 5-O-methyltransferase (R10492), EC 2.1.1.95
   delta-Tocotrienol + S-Adenosylmethionine + 352546 prot_Q9ZSK1 => H+, proton + beta-Tocotrienol + Adenosylhomocysteine  (chloroplast)
   Genes: At1g64970

4. S-adenosyl-L-methionine:gamma-tocotrienol 5-O-methyltransferase (reversible) (R10491_REV), EC 2.1.1.95
   H+, proton + alpha-Tocotrienol + Adenosylhomocysteine + 352546 prot_Q9ZSK1 => gamma-Tocotrienol + S-Adenosylmethionine  (chloroplast)
   Genes: At1g64970

5. S-adenosyl-L-methionine:gamma-tocotrienol 5-O-methyltransferase (R10491), EC 2.1.1.95
   gamma-Tocotrienol + S-Adenosylmethionine + 352546 prot_Q9ZSK1 => H+, proton + alpha-Tocotrienol + Adenosylhomocysteine  (chloroplast)
   Genes: At1g64970

6. S-adenosyl-L-methionine:delta-tocotrienol 5-O-methyltransferase (reversible) (R10492_REV), EC 2.1.1.95
   H+, proton + beta-Tocotrienol + Adenosylhomocysteine + 352546 prot_Q9ZSK1 => delta-Tocotrienol + S-Adenosylmethionine  (chloroplast)
   Genes: At1g64970

7. delta-tocotrienol lyase (decyclizing) (R10623), EC 5.5.1.24
   delta-Tocotrienol + 0.476459 prot_Q94FY7 => 6-Geranylgeranyl-2-methylbenzene-1,4-diol  (chloroplast)
   Genes: At4g32770

8. S-adenosyl-L-methionine:6-geranylgeranyl-2-methylbenzene-1,4-diol C3-methyltransferase (R10710), EC 2.1.1.295
   6-Geranylgeranyl-2-methylbenzene-1,4-diol + S-Adenosylmethionine + 0.150496 prot_Q9LY74 => H+, proton + 6-Geranylgeranyl-2,3-dimethylbenzene-1,4-diol + Adenosylhomocysteine  (chloroplast)
   Genes: At3g63410

9. S-adenosyl-L-methionine:6-geranylgeranyl-2-methylbenzene-1,4-diol C3-methyltransferase (reversible) (R10710_REV), EC 2.1.1.295
   H+, proton + 6-Geranylgeranyl-2,3-dimethylbenzene-1,4-diol + Adenosylhomocysteine + 0.136487 prot_Q9LY74 => 6-Geranylgeranyl-2-methylbenzene-1,4-diol + S-Adenosylmethionine  (chloroplast)
   Genes: At3g63410

10. gamma-tocotrienol lyase (decyclizing) (reversible) (R10624_REV), EC 5.5.1.24
   6-Geranylgeranyl-2,3-dimethylbenzene-1,4-diol + 0.432861 prot_Q94FY7 => gamma-Tocotrienol  (chloroplast)
   Genes: At4g32770

11. gamma-tocotrienol lyase (decyclizing) (R10624), EC 5.5.1.24
   gamma-Tocotrienol + 0.438621 prot_Q94FY7 => 6-Geranylgeranyl-2,3-dimethylbenzene-1,4-diol  (chloroplast)
   Genes: At4g32770

Genes: At1g64970, At4g32770, At3g63410